# 1-Acyl-sn-glycero-3-phosphoethanolamine (N-C16:0) metabolism (SMP0681545)

Organism: Aeromonas hydrophila
Category: Metabolite Pathway / Metabolic
Propagated by homology from SMP0653487

## Summary
The metabolism of 1-Acyl-sn-glycero-3-phosphoethanolamine compounds represents a tightly coordinated sequence of biosynthetic and degradative processes that connect lipid metabolism with central carbon pathways such as glycolysis. The pathway typically begins with the formation of glycerol 3-phosphate, generated through the NADPH-dependent reduction of dihydroxyacetone phosphate (DHAP) by glycerol-3-phosphate dehydrogenase, linking the lipid pathway to glycolytic intermediates. This glycerol 3-phosphate then serves as a foundational scaffold for phospholipid biosynthesis. In the first acylation step, glycerol-3-phosphate acyltransferase transfers an acyl group from a corresponding acyl-CoA (such as lauroyl-, myristoyl-, or palmitoyl-CoA) to the sn-1 position, producing a lysophosphatidic acid (LysoPA) species. A second acyl chain, typically unsaturated, is added at the sn-2 position by 1-acylglycerol-3-phosphate O-acyltransferase, forming a fully acylated phosphatidic acid (PA). This PA is then activated by CDP-diglyceride synthetase using cytidine triphosphate (CTP) to yield CDP-diacylglycerol (CDP-DG), a key intermediate in the biosynthesis of phospholipids. Through the action of phosphatidylserine synthase, L-serine is incorporated to form phosphatidylserine (PS), which is subsequently decarboxylated by phosphatidylserine decarboxylase to produce phosphatidylethanolamine (PE). This PE can then undergo N-acylation of its ethanolamine headgroup, catalyzed by phospholipase A1, which transfers an additional acyl group (often saturated) from an acyl-CoA to form 1-Acyl-sn-glycero-3-phosphoethanolamine (N-acyl-PE). At this point, the N-acyl-PE molecule may function as a membrane-associated signaling or structural lipid. However, it can also be routed back into central metabolism. Glycerophosphoryl diester phosphodiesterase hydrolyzes the compound to yield 1-acyl-sn-glycerol 3-phosphate, ethanolamine, and a proton. The liberated ethanolamine is further catabolized by ethanolamine ammonia-lyase, which converts it into acetaldehyde and ammonia. Acetaldehyde is then oxidized by acetaldehyde dehydrogenase in the presence of NAD⁺ and Coenzyme A to form acetyl-CoA, a core metabolic intermediate that feeds directly into the TCA cycle or glycolysis via the acetyl-CoA.